purine nucleotides degradation II (aerobic) in an organism or community that the file does not name
Subsystem of 0_base (AuReMe/MeneVal), a genome-scale metabolic model of an organism or community that the file does not name. It holds 3 reactions and 9 genes.
The model file names no subsystems; reactions are grouped by the subsystem or pathway that their identifiers have in BiGG, VMH, KEGG or MetaCyc, so a group may be only a fragment of its pathway.

1. Adenosine 5'-monophosphate phosphohydrolase
   H2O + AMP -> phosphate + adenosine  (cytosol)
   Genes: (c2832) or (c5454) or (c3311) or (c0600) or (c4895 and c4896 and c4898) or (c4898) or (c4895)

2. Adenosine deaminase
   H+ + adenosine + H2O -> ammonium + inosine  (cytosol)
   Genes: c2015

3. Purine nucleoside phosphorylase
   inosine + phosphate <-> hypoxanthine + α-D-ribose-1-phosphate  (cytosol)
   Genes: c5468

Genes: c2015, c2832, c5454, c3311, c0600, c4895, c4896, c4898, c5468